Folate biosynthesis in Saccharomyces cerevisiae S288C
Subsystem of Model Exported from COBRA Toolbox (hongzhonglu/yeast_GEM_multi_omics_analysis), a genome-scale metabolic model of Saccharomyces cerevisiae S288C. It holds 10 reactions and 7 genes.

reaction | equation | compartment | EC | gene rule | PMID
4-amino-4-deoxychorismate synthase | chorismate + L-glutamine → 4-amino-4-deoxychorismate + L-glutamate | cytoplasm | - | ABZ1 | -
4-aminobenzoate synthase | 4-amino-4-deoxychorismate → 4-aminobenzoate + H+ + pyruvate | cytoplasm | - | ABZ2 | -
dihydrofolate synthase | 7,8-dihydropteroate + ATP + L-glutamate → ADP + dihydrofolic acid + H+ + phosphate | cytoplasm | - | FOL3 | -
dihydrofolate reductase | dihydrofolic acid + H+ + NADPH → NADP(+) + THF | cytoplasm | - | DFR1 | -
dihydrofolate reductase | dihydrofolic acid + H+ + NADPH → NADP(+) + THF | cytoplasm | - | DFR1 | -
dihydroneopterin aldolase | 7,8-dihydroneopterin → 2-amino-6-(hydroxymethyl)-7,8-dihydropteridin-4-ol + glycolaldehyde | cytoplasm | - | FOL1 | -
dihydropteroate synthase | 2-amino-6-(hydroxymethyl)-7,8-dihydropteridin-4-ol + 4-aminobenzoate → 7,8-dihydropteroate + H2O | cytoplasm | - | FOL1 | -
GTP cyclohydrolase I | GTP + H2O → 7,8-dihydroneopterin 3'-triphosphate + formate + H+ | cytoplasm | - | FOL2 | -
dihydroneopterin triphosphate pyrophosphatase | 7,8-dihydroneopterin 3'-triphosphate + H2O → 7,8-dihydroneopterin 3'-phosphate + diphosphate + H+ | cytoplasm | - | - | -
dihydroneopterin monophosphate dephosphorylase | 7,8-dihydroneopterin 3'-phosphate + H2O → 7,8-dihydroneopterin + phosphate | cytoplasm | - | GET3 | -

Genes: ABZ1, ABZ2, DFR1, FOL3, FOL1, GET3, FOL2